EMBL GEMs Loktanella vestfoldensis SMR4r: Purine and Pyrimidine Biosynthesis
Organism: Loktanella vestfoldensis SMR4r
20 reactions and 20 genes.
The model file names no subsystems; reactions are grouped by the subsystem or pathway that their identifiers have in BiGG, VMH, KEGG or MetaCyc, so a group may be only a fragment of its pathway.

reaction | equation | compartment | EC | gene rule | PMID
ADSS: Adenylosuccinate synthase | L-Aspartate + GTP + IMP -> N6-(1,2-Dicarboxyethyl)-AMP + GDP + 2 H+ + Phosphate | cytosol | 6.3.4.4 | WP_087212597.1 | -
ADSL1r: Adenylsuccinate lyase | N6-(1,2-Dicarboxyethyl)-AMP <-> AMP + Fumarate | cytosol | 4.3.2.2 | WP_087212894.1 | -
ADSL2r: Adenylosuccinate lyase | (S)-2-[5-Amino-1-(5-phospho-D-ribosyl)imidazole-4-carboxamido]succinate <-> 5-Amino-1-(5-Phospho-D-ribosyl)imidazole-4-carboxamide + Fumarate | cytosol | 4.3.2.2 | WP_087212894.1 | -
AICART: Phosphoribosylaminoimidazolecarboxamide formyltransferase | 10-Formyltetrahydrofolate + 5-Amino-1-(5-Phospho-D-ribosyl)imidazole-4-carboxamide <-> 5-Formamido-1-(5-phospho-D-ribosyl)imidazole-4-carboxamide + 5,6,7,8-Tetrahydrofolate | cytosol | 2.1.2.3 | WP_087213627.1 | -
IMPC: IMP cyclohydrolase | H2O + IMP <-> 5-Formamido-1-(5-phospho-D-ribosyl)imidazole-4-carboxamide | cytosol | 3.5.4.10 | WP_087213627.1 | -
GARFT: Phosphoribosylglycinamide formyltransferase | 10-Formyltetrahydrofolate + N1-(5-Phospho-D-ribosyl)glycinamide <-> N2-Formyl-N1-(5-phospho-D-ribosyl)glycinamide + H+ + 5,6,7,8-Tetrahydrofolate | cytosol | 2.1.2.2 | WP_087206833.1 | -
PRFGS: Phosphoribosylformylglycinamidine synthase | ATP + N2-Formyl-N1-(5-phospho-D-ribosyl)glycinamide + L-Glutamine + H2O -> ADP + 2-(Formamido)-N1-(5-phospho-D-ribosyl)acetamidine + L-Glutamate + H+ + Phosphate | cytosol | 6.3.5.3 | WP_087206753.1 | -
PRAIS: Phosphoribosylaminoimidazole synthase | ATP + 2-(Formamido)-N1-(5-phospho-D-ribosyl)acetamidine -> ADP + 5-amino-1-(5-phospho-D-ribosyl)imidazole + 2 H+ + Phosphate | cytosol | 6.3.3.1 | WP_087206832.1 | -
ASPCT: Aspartate carbamoyltransferase | L-Aspartate + Carbamoyl phosphate -> N-Carbamoyl-L-aspartate + H+ + Phosphate | cytosol | 2.1.3.2 | WP_087209640.1 | -
DHORTS: Dihydroorotase | (S)-Dihydroorotate + H2O <-> N-Carbamoyl-L-aspartate + H+ | cytosol | 3.5.2.3 | WP_087206688.1 or WP_087209645.1 | -
CTPS2: CTP synthase (glutamine) | ATP + L-Glutamine + H2O + UTP -> ADP + CTP + L-Glutamate + 2 H+ + Phosphate | cytosol | 6.3.4.2 | WP_087206497.1 | -
DHORD5: Dihydroorotic acid (menaquinone-8) | (S)-Dihydroorotate + Menaquinone 8 -> Menaquinol 8 + Orotate | cytosol | - | - | -
ORPT: Orotate phosphoribosyltransferase | Orotidine 5'-phosphate + Diphosphate <-> Orotate + 5-Phospho-alpha-D-ribose 1-diphosphate | cytosol | 2.4.2.10 | WP_087206687.1 | -
GLUPRT: Glutamine phosphoribosyldiphosphate amidotransferase | L-Glutamine + H2O + 5-Phospho-alpha-D-ribose 1-diphosphate -> L-Glutamate + Diphosphate + 5-Phospho-beta-D-ribosylamine | cytosol | 2.4.2.14 | WP_087206681.1 | -
PRAGSr: Phosphoribosylglycinamide synthase | ATP + Glycine + 5-Phospho-beta-D-ribosylamine <-> ADP + N1-(5-Phospho-D-ribosyl)glycinamide + H+ + Phosphate | cytosol | 6.3.4.13 | WP_087206832.1 or WP_087208067.1 | -
IMPD: IMP dehydrogenase | H2O + IMP + NAD+ -> H+ + NADH + Xanthosine 5'-phosphate | cytosol | 1.1.1.205 | WP_087212720.1 | -
GMPS: GMP synthase | ATP + Ammonium + Xanthosine 5'-phosphate -> AMP + GMP + 2 H+ + Diphosphate | cytosol | 6.3.5.2 | WP_087206083.1 or WP_087206487.1 or WP_087207188.1 | -
GMPS2: GMP synthase | ATP + L-Glutamine + H2O + Xanthosine 5'-phosphate -> AMP + L-Glutamate + GMP + 2 H+ + Diphosphate | cytosol | 6.3.5.2 | WP_087206083.1 or WP_087206487.1 or WP_087207185.1 or WP_087207188.1 | -
OMPDC: Orotidine-5'-phosphate decarboxylase | H+ + Orotidine 5'-phosphate -> CO2 + UMP | cytosol | 4.1.1.23 | WP_087210701.1 | -
PRASCSi: Phosphoribosylaminoimidazolesuccinocarboxamide synthase | 5-amino-1-(5-phospho-D-ribosyl)imidazole-4-carboxylate + L-Aspartate + ATP -> (S)-2-[5-Amino-1-(5-phospho-D-ribosyl)imidazole-4-carboxamido]succinate + ADP + H+ + Phosphate | cytosol | 6.3.2.6 | WP_087206842.1 | -

Genes: WP_087212894.1, WP_087212597.1, WP_087213627.1, WP_087209640.1, WP_087206497.1, WP_087206688.1, WP_087209645.1, WP_087206833.1, WP_087206681.1, WP_087206083.1, WP_087206487.1, WP_087207188.1, WP_087207185.1, WP_087212720.1, WP_087210701.1, WP_087206687.1, WP_087206832.1, WP_087208067.1, WP_087206842.1, WP_087206753.1